Cardiolipin Biosynthesis CL(14:0/i-14:0/15:0/i-19:0) (SMP0202970, PW204663)

Organism: Homo sapiens
Category: Metabolite Pathway / Metabolic

Reactions among these elements:
1. Dihydroxyacetone phosphate + NADH => Glycerol 3-phosphate + NAD; enzyme: Glycerol-3-phosphate dehydrogenase [NAD(+)], cytoplasmic (GPD1)
2. Tetradecanoyl-CoA  + Glycerol 3-phosphate => Coenzyme A + LysoPA(14:0/0:0); enzyme: Glycerol-3-phosphate acyltransferase (GPAM), glycerol-3-phosphate acyltransferase

Proteins:
Glycerol-3-phosphate dehydrogenase [NAD(+)], cytoplasmic (GPD1, P21695); 1-Acyl-sn-glycerol-3-phosphate acyltransferase epsilon (AGPAT5, Q9NUQ2); Phosphatidate cytidylyltransferase 2 (CDS2, O95674); CDP-diacylglycerol--glycerol-3-phosphate 3-phosphatidyltransferase, mitochondrial (PGS1, Q32NB8); Phosphatidylglycerophosphatase and protein-tyrosine phosphatase 1 (PTPMT1, Q8WUK0); Cardiolipin synthase (CRLS1, Q9UJA2); Glycerol-3-phosphate acyltransferase

Genes in the diagram:
GPAM

Metabolites:
Coenzyme A; Cytidine monophosphate; Cytidine triphosphate; Dihydroxyacetone phosphate; Glycerol 3-phosphate; Hydrogen Ion; Isotetradecanoyl-CoA; LysoPA(14:0/0:0); NAD; NADH; PG(16:0/16:0); Phosphate; Pyrophosphate; Tetradecanoyl-CoA ; Water

Description:
Cardiolipin (CL) is an important component of the inner mitochondrial membrane where it constitutes about 20% of the total lipid composition. It is essential for the optimal function of numerous enzymes that are involved in mitochondrial energy metabolism (Wikipedia). Cardiolipin biosynthesis occurs mainly in the mitochondria, but there also exists an alternative synthesis route for CDP-diacylglycerol that takes place in the endoplasmic reticulum. This second route may supplement this pathway. All membrane-localized enzymes are coloured dark green in the image. First, dihydroxyacetone phosphate (or glycerone phosphate) from glycolysis is used by the cytosolic enzyme glycerol-3-phosphate dehydrogenase [NAD(+)] to synthesize sn-glycerol 3-phosphate. Second, the mitochondrial outer membrane enzyme glycerol-3-phosphate acyltransferase esterifies an acyl-group to the sn-1 position of sn-glycerol 3-phosphate to form 1-acyl-sn-glycerol 3-phosphate (lysophosphatidic acid or LPA). Third, the enzyme 1-acyl-sn-glycerol-3-phosphate acyltransferase converts LPA into phosphatidic acid (PA or 1,2-diacyl-sn-glycerol 3-phosphate) by esterifying an acyl-group to the sn-2 position of the glycerol backbone. PA is then transferred to the inner mitochondrial membrane to continue cardiolipin synthesis. Fourth, magnesium-dependent phosphatidate cytidylyltransferase catalyzes the conversion of PA into CDP-diacylglycerol. Fifth, CDP-diacylglycerol--glycerol-3-phosphate 3-phosphatidyltransferase synthesizes phosphatidylglycerophosphate (PGP). Sixth, phosphatidylglycerophosphatase and protein-tyrosine phosphatase dephosphorylates PGP to form phosphatidylglycerol (PG). Last, cardiolipin synthase catalyzes the synthesis of cardiolipin by transferring a phosphatidyl group from a second CDP-diacylglycerol to PG. It requires a divalent metal cation cofactor.

References:
PMID 16678169, PMID 21173190, PMID 22409430, PMID 18238778, PMID 16460752, PMID 24549054, PMID 7772607, PMID 14702039, PMID 17974005